kegg_model (ArnaudBelcour/kegg2bipartitegraph): Dermatan sulfate degradation
Organism: an organism or community that the file does not name
5 reactions and 4 genes.

- (GalNAc)2 (GlcA)1 (LIdoA)1 (S)3 + H2O => (GalNAc)2 (GlcA)1 (LIdoA)1 (S)2 + Sulfate in the cytosol. L-iduronate-2-sulfate 2-sulfohydrolase, encoded by K01136.
- (GalNAc)2 (GlcA)1 (LIdoA)1 (S)2 + H2O => (GalNAc)2 (GlcA)1 (S)2 + L-Iduronic acid in the cytosol. R07822, encoded by K01217.
- (GalNAc)2 (GlcA)1 (S)2 + H2O => (GalNAc)2 (GlcA)1 (S)1 + Sulfate in the cytosol. N-acetyl-D-galactosamine-4-sulfate 4-sulfohydrolase, encoded by K01135.
- (GalNAc)2 (GlcA)1 (S)1 + H2O => DWA-2 + N-Acetylgalactosamine in the cytosol. R07824, encoded by K01197.
- Dermatan sulfate + H2O => Dermatan sulfate + (GalNAc)2 (GlcA)1 (LIdoA)1 (S)3 in the cytosol. R07820, no gene assigned.

Genes: K01136, K01197, K01217, K01135